One subsystem of AGORA2 Bacteroides xylanisolvens CL03T12C04, a genome-scale metabolic model of Bacteroides xylanisolvens CL03T12C04, version 2.01: 3 reactions and 5 genes.

- 2-Dehydro-3-deoxy-L-pentonate → 2,5-Dioxopentanoate + H2O in the cytosol. 2-Dehydro-3-deoxy-L-arabinonate hydro-lyase (EC 4.2.1.43), encoded by HMPREF1074_RS16570 or gmd.
- D-Galactarate → 5-Dehydro-4-deoxy-D-glucarate + H2O in the cytosol. galactarate dehydratase (EC 4.2.1.42), encoded by HMPREF1074_RS00510 or WP_008026598.1.
- L-gulono-1,4-lactone + H2O ⇌ L-gulonate + H+ in the cytosol. L-Gulono-1,4-lactone lactonohydrolase, encoded by pth.

Subsystem: Ascorbate and aldarate metabolism